Antarctobacter_heliothermus (AuReMe/HoloInteract): L-valine biosynthesis
Organism: Antarctobacter heliothermus
4 reactions and 16 genes.
The model file names no subsystems; reactions are grouped by the subsystem or pathway that their identifiers have in BiGG, VMH, KEGG or MetaCyc, so a group may be only a fragment of its pathway.

1. (S)-2-acetolactate pyruvate-lyase (carboxylating)
   H+ + 2 pyruvate -> (S)-2-acetolactate + CO2  (cytosol)
   Genes: (BSI__Pflu_U_BE1__k141_36534_2) or (BSI__Pflu_U_BE1__k141_172289_61) or (BSI__Pflu_U_BE1__k141_29624_3) or (BSI__Pflu_U_BE1__k141_22910_13) or (BSI__Pflu_U_BE1__k141_32094_1) or (BSI__Pflu_U_BE1__k141_40360_6) or (BSI__Pflu_U_BE1__k141_167594_22)

2. (R)-2,3-Dihydroxy-3-methylbutanoate:NADP+ oxidoreductase (isomerizing)
   (S)-2-acetolactate + NADPH + H+ -> (2R)-2,3-dihydroxy-3-methylbutanoate + NADP+  (cytosol)
   Genes: BSI__Pflu_U_BE1__k141_177773_5

3. (R)-2,3-Dihydroxy-3-methylbutanoate hydro-lyase
   (2R)-2,3-dihydroxy-3-methylbutanoate -> 3-methyl-2-oxobutanoate + H2O  (cytosol)
   Genes: (BSI__Pflu_U_BE1__k141_160727_4) or (BSI__Pflu_U_BE1__k141_172849_21) or (BSI__Pflu_U_BE1__k141_128250_1) or (BSI__Pflu_U_BE1__k141_139078_10) or (BSI__Pflu_U_BE1__k141_5603_8)

4. L-Valine:2-oxoglutarate aminotransferase
   L-valine + 2-oxoglutarate <-> L-glutamate + 3-methyl-2-oxobutanoate  (cytosol)
   Genes: (BSI__Pflu_U_BE1__k141_123161_10) or (BSI__Pflu_U_BE1__k141_193314_7) or (BSI__Pflu_U_BE1__k141_191543_8)

Genes: BSI__Pflu_U_BE1__k141_36534_2, BSI__Pflu_U_BE1__k141_172289_61, BSI__Pflu_U_BE1__k141_29624_3, BSI__Pflu_U_BE1__k141_22910_13, BSI__Pflu_U_BE1__k141_32094_1, BSI__Pflu_U_BE1__k141_40360_6, BSI__Pflu_U_BE1__k141_167594_22, BSI__Pflu_U_BE1__k141_160727_4, BSI__Pflu_U_BE1__k141_172849_21, BSI__Pflu_U_BE1__k141_128250_1, BSI__Pflu_U_BE1__k141_139078_10, BSI__Pflu_U_BE1__k141_5603_8, BSI__Pflu_U_BE1__k141_123161_10, BSI__Pflu_U_BE1__k141_193314_7, BSI__Pflu_U_BE1__k141_191543_8, BSI__Pflu_U_BE1__k141_177773_5